One subsystem of Achromobacter xylosoxidans GCA_001559195.2 (cristalzucsd/Achromobacter_xylosoxidans), a genome-scale metabolic model of Achromobacter xylosoxidans: 124 reactions and 58 genes.
The model file names no subsystems; reactions are grouped by the subsystem or pathway that their identifiers have in BiGG, VMH, KEGG or MetaCyc, so a group may be only a fragment of its pathway.

reaction | equation | compartment | EC | gene rule | PMID
Nucleoside diphosphatase  GDP | GDP + H2O -> H+ + Phosphate + GMP | cytoplasm | 3.6.1.6, 3.6.1.5, 3.6.1.42 | - | -
5'-nucleotidase (GMP) | GMP + H2O -> Phosphate + Guanosine | cytoplasm | 3.1.3.5 | G_AUZ19273__46__1 [AUZ19273.1] or G_AUZ20116__46__1 [AUZ20116.1] | -
Guanosine kinase | ATP + Guanosine -> H+ + ADP + GMP | cytoplasm | 2.7.1.73 | - | -
Guanylate kinase (GMP:ATP) | ATP + GMP <-> ADP + GDP | cytoplasm | 2.7.4.8 | G_AUZ20142__46__1 [AUZ20142.1] | -
Nucleoside diphosphatase  UDP | H2O + UDP -> H+ + UMP + Phosphate | cytoplasm | 3.6.1.6, 3.6.1.5, 3.1.3.2, 3.6.1.9 | G_AUZ18620__46__1 [AUZ18620.1] or G_AMH06904__46__2 [AMH06904.2] | -
5'-nucleotidase (UMP) | UMP + H2O -> Phosphate + Uridine | cytoplasm | 3.1.3.5 | G_AUZ19273__46__1 [AUZ19273.1] or G_AUZ20116__46__1 [AUZ20116.1] | -
Pyrimidine-nucleoside phosphorylase (uracil) | Phosphate + Uridine <-> Alpha-D-Ribose 1-phosphate + Uracil | cytoplasm | 2.4.2.3, 2.4.2.2 | - | -
Purine-nucleoside phosphorylase (Adenosine) | Phosphate + Adenosine <-> Alpha-D-Ribose 1-phosphate + Adenine | cytoplasm | 2.4.2.1 | - | -
Purine-nucleoside phosphorylase (Deoxyadenosine) | Phosphate + Deoxyadenosine <-> 2-Deoxy-D-ribose 1-phosphate + Adenine | cytoplasm | 2.4.2.1 | - | -
Deoxyuridine phosphorylase | Deoxyuridine + Phosphate <-> 2-Deoxy-D-ribose 1-phosphate + Uracil | cytoplasm | 2.4.2.3, 2.4.2.1, 2.4.2.4, 2.4.2.2 | - | -
Thymidine phosphorylase | Phosphate + Thymidine <-> 2-Deoxy-D-ribose 1-phosphate + Thymine | cytoplasm | 2.4.2.4, 2.4.2.2 | - | -
Uracil phosphoribosyltransferase | Uracil + 5-Phospho-alpha-D-ribose 1-diphosphate -> UMP + Diphosphate | cytoplasm | 2.4.2.9 | G_AMH04891__46__1 [AMH04891.1] | -
UMP kinase | UMP + ATP <-> ADP + UDP | cytoplasm | 2.7.4.4, 2.7.4.22, 2.7.4.14 | G_AUZ20064__46__1 [AUZ20064.1] | -
Dihydrouracil dehydrogenase (NAD) | NAD+ + 5,6-dihydrouracil <-> H+ + Uracil + NADH | cytoplasm | 1.3.1.1 | G_AUZ20454__46__1 [AUZ20454.1] | -
Pyrimidine oxygenase | H+ + O2 + Uracil + NADH -> Ureidoacrylate peracid + NAD+ | cytoplasm | - | G_AUZ20232__46__1 [AUZ20232.1] | -
Adenine phosphoribosyltransferase | 5-Phospho-alpha-D-ribose 1-diphosphate + Adenine -> Diphosphate + AMP | cytoplasm | 2.4.2.8, 2.4.2.7 | G_AMH05356__46__1 [AMH05356.1] | -
Adenine deaminase | H+ + H2O + Adenine -> Ammonium + Hypoxanthine | cytoplasm | 3.5.4.2 | - | -
Hypoxanthine phosphoribosyltransferase (Hypoxanthine) | 5-Phospho-alpha-D-ribose 1-diphosphate + Hypoxanthine -> IMP + Diphosphate | cytoplasm | 2.4.2.8 | - | -
5'-nucleotidase (IMP) | IMP + H2O -> Phosphate + Inosine | cytoplasm | 3.1.3.5, 3.1.3.99 | G_AUZ19273__46__1 [AUZ19273.1] or G_AUZ20116__46__1 [AUZ20116.1] | -
Purine-nucleoside phosphorylase (Inosine) | Phosphate + Inosine <-> Alpha-D-Ribose 1-phosphate + Hypoxanthine | cytoplasm | 2.4.2.15, 2.4.2.1 | - | -
Hypoxanthine dehydrogenase | NAD+ + H2O + Hypoxanthine -> H+ + Xanthine + NADH | cytoplasm | 1.17.1.4 | G_AUZ18323__46__1 [AUZ18323.1] | -
Xanthine phosphoribosyltransferase | Xanthine + 5-Phospho-alpha-D-ribose 1-diphosphate -> Diphosphate + Xanthosine 5'-phosphate | cytoplasm | 2.4.2.8, 2.4.2.22 | G_AMH06639__46__1 [AMH06639.1] | -
5'-nucleotidase (XMP) | Xanthosine 5'-phosphate + H2O -> Xanthosine + Phosphate | cytoplasm | 3.1.3.5 | G_AUZ19273__46__1 [AUZ19273.1] or G_AUZ20116__46__1 [AUZ20116.1] | -
Xanthine dehydrogenase | Xanthine + NAD+ + H2O -> H+ + NADH + Urate | cytoplasm | 1.17.1.4 | G_AUZ18323__46__1 [AUZ18323.1] | -
Insosine kinase | ATP + Inosine -> H+ + IMP + ADP | cytoplasm | 2.7.1.73 | - | -
Uridine kinase  ATPUridine | ATP + Uridine -> H+ + UMP + ADP | cytoplasm | 2.7.1.48, 2.7.1.213 | - | -
Nucleoside triphosphate tripolyhydrolase | H2O + GTP -> Inorganic triphosphate + Guanosine | cytoplasm | - | G_AMH07409__46__1 [AMH07409.1] | -
Ribonucleoside-diphosphate reductase (ADP) | ADP + Reduced thioredoxin -> DADP + Oxidized thioredoxin + H2O | cytoplasm | 1.17.4.1 | G_AUZ19430__46__1 [AUZ19430.1] and G_AMH07448__46__2 [AMH07448.2] | -
Nucleoside-diphosphate kinase (ATP:dADP) | DADP + ATP <-> ADP + DATP | cytoplasm | 2.7.4.6 | G_AMH06629__46__1 [AMH06629.1] | -
DATP amine hydrolysis (spontaneous) | H+ + DATP + H2O -> Ammonium + DITP(4-) | cytoplasm | - | none (spontaneous) | -
Nucleoside triphosphate pyrophosphorylase (ditp) | DITP(4-) + H2O -> H+ + DIMP C10H12N4O7P + Diphosphate | cytoplasm | 3.6.1.66, 3.6.1.- | G_AMH07021__46__2 [AMH07021.2] | -
5'-nucleotidase (dIMP) | DIMP C10H12N4O7P + H2O -> Phosphate + Deoxyinosine | cytoplasm | - | G_AUZ20116__46__1 [AUZ20116.1] | -
Nucleoside triphosphate pyrophosphorylase (datp) | DATP + H2O -> H+ + Diphosphate + DAMP | cytoplasm | 3.6.1.19, 3.6.1.9 | G_AMH06904__46__2 [AMH06904.2] | -
5'-nucleotidase (dAMP) | H2O + DAMP -> Phosphate + Deoxyadenosine | cytoplasm | 3.1.3.5, 3.1.3.89 | G_AUZ20116__46__1 [AUZ20116.1] | -
Deoxyadenylate kinase | ATP + DAMP <-> DADP + ADP | cytoplasm | 2.7.4.11, 2.7.4.13, 2.7.4.3 | G_AMH04370__46__1 [AMH04370.1] | -
Ribonucleoside-diphosphate reductase (UDP) | Reduced thioredoxin + UDP -> DUDP + Oxidized thioredoxin + H2O | cytoplasm | 1.17.4.1 | G_AUZ19430__46__1 [AUZ19430.1] and G_AMH07448__46__2 [AMH07448.2] | -
Nucleoside-diphosphate kinase (ATP:dUDP) | DUDP + ATP <-> DUTP + ADP | cytoplasm | 2.7.4.6 | G_AMH06629__46__1 [AMH06629.1] | -
DUTP diphosphatase | DUTP + H2O -> H+ + Diphosphate + DUMP | cytoplasm | 3.6.1.-, 3.6.1.23, 3.6.1.9 | G_AMH04344__46__1 [AMH04344.1] or G_AMH06904__46__2 [AMH06904.2] | -
Thymidylate synthase | 5,10-Methylenetetrahydrofolate + DUMP -> DTMP + 7,8-Dihydrofolate | cytoplasm | 2.1.1.45 | G_AUZ18947__46__1 [AUZ18947.1] | -
5'-nucleotidase (dTMP) | DTMP + H2O -> Phosphate + Thymidine | cytoplasm | 3.1.3.35, 3.1.3.89, 3.1.3.5 | G_AUZ20116__46__1 [AUZ20116.1] | -
Thymidine kinase (ATP:thymidine) | Thymidine + ATP -> H+ + ADP + DTMP | cytoplasm | 2.7.1.145, 2.7.1.21 | G_AMH05844__46__1 [AMH05844.1] or G_AMH07378__46__1 [AMH07378.1] | -
DTMP kinase | ATP + DTMP <-> ADP + DTDP | cytoplasm | 2.7.4.13, 2.7.4.12, 2.7.4.9 | G_AMH06931__46__1 [AMH06931.1] | -
Nucleoside-diphosphate kinase (ATP:dTDP) | ATP + DTDP <-> ADP + DTTP | cytoplasm | 2.7.4.6 | G_AMH06629__46__1 [AMH06629.1] | -
Nucleoside triphosphate pyrophosphorylase (dttp) | DTTP + H2O -> H+ + DTMP + Diphosphate | cytoplasm | 3.6.1.19, 3.6.1.9 | G_AMH06904__46__2 [AMH06904.2] | -
RE2954 | Phosphoenolpyruvate + H+ + DTDP -> DTTP + Pyruvate | cytoplasm | - | G_AMH06042__46__1 [AMH06042.1] | -
5'-nucleotidase (dUMP) | H2O + DUMP -> Deoxyuridine + Phosphate | cytoplasm | 3.1.3.5, 3.1.3.89 | G_AUZ19273__46__1 [AUZ19273.1] or G_AUZ20116__46__1 [AUZ20116.1] | -
Deoxyuridine kinase (ATP:Deoxyuridine) | Deoxyuridine + ATP -> H+ + ADP + DUMP | cytoplasm | 2.7.1.145, 2.7.1.21 | G_AMH07093__46__1 [AMH07093.1] | -
5'-nucleotidase (CMP) | H2O + CMP -> Cytidine + Phosphate | cytoplasm | 3.1.3.5, 3.1.3.91 | G_AUZ20116__46__1 [AUZ20116.1] | -
Cytidine kinase (GTP) | Cytidine + GTP -> H+ + GDP + CMP | cytoplasm | 2.7.1.48, 2.7.1.213 | G_AUZ19930__46__1 [AUZ19930.1] | -
ATP:cytidine 5'-phosphotransferase | Cytidine + ATP -> H+ + ADP + CMP | cytoplasm | 2.7.1.48, 2.7.1.213 | - | -
5'-nucleotidase (AMP) | H2O + AMP -> Phosphate + Adenosine | cytoplasm | 3.1.3.5 | G_AUZ19273__46__1 [AUZ19273.1] or G_AUZ20116__46__1 [AUZ20116.1] | -
Adenosine kinase | ATP + Adenosine -> H+ + ADP + AMP | cytoplasm | 2.7.1.74, 2.7.1.20 | G_AMH04370__46__1 [AMH04370.1] | -
Adenylate kinase | ATP + AMP <-> 2 ADP | cytoplasm | 2.7.4.3 | G_AMH04370__46__1 [AMH04370.1] | -
Nucleoside-diphosphate kinase (ATP:UDP) | ATP + UDP <-> ADP + UTP | cytoplasm | 2.7.4.6 | G_AMH06629__46__1 [AMH06629.1] | -
Ribonucleoside-triphosphate reductase (UTP) (flavodoxin) | 2 Flavodoxin reduced + 2 H+ + UTP -> DUTP + H2O + 2 Flavodoxin semi oxidized | cytoplasm | - | G_AMH06275__46__1 [AMH06275.1] | -
Nucleoside triphosphate pyrophosphorylase (utp) | UTP + H2O -> H+ + UMP + Diphosphate | cytoplasm | 3.6.1.8, 3.6.1.9 | G_AMH06904__46__2 [AMH06904.2] | -
Nucleoside-diphosphate kinase (ATP:GDP) | ATP + GDP <-> ADP + GTP | cytoplasm | 2.7.4.6 | G_AMH06629__46__1 [AMH06629.1] | -
ADPribose diphosphatase | ADPribose + H2O -> Alpha-D-Ribose 5-phosphate + 2 H+ + AMP | cytoplasm | 3.6.1.13 | G_AMH06129__46__1 [AMH06129.1] or G_AUZ18488__46__1 [AUZ18488.1] | -
AMP nucleosidase | H2O + AMP -> Alpha-D-Ribose 5-phosphate + Adenine | cytoplasm | 3.2.2.4 | G_AMH07571__46__1 [AMH07571.1] | -
Cytosine deaminase | H+ + H2O + Cytosine -> Ammonium + Uracil | cytoplasm | 3.5.4.1 | G_AMH05583__46__1 [AMH05583.1] or G_AMH05583__46__1 [AMH05583.1] or G_AMH07481__46__1 [AMH07481.1] | -
Ap5A hydrolase | H2O + P1,P5-Bis(5'-adenosyl) pentaphosphate -> 2 H+ + ADP + ATP | cytoplasm | 3.6.1.61 | G_AUZ19415__46__1 [AUZ19415.1] | -
Adenylate cyclase | ATP -> Diphosphate + CAMP | cytoplasm | 4.6.1.1 | G_AUZ18924__46__1 [AUZ18924.1] or G_AUZ18924__46__1 [AUZ18924.1] or G_AMH05345__46__1 [AMH05345.1] | -
3',5'-cyclic-nucleotide phosphodiesterase | H2O + CAMP -> H+ + AMP | cytoplasm | 3.1.4.53, 3.1.4.17 | G_AUZ19216__46__1 [AUZ19216.1] or G_AUZ19245__46__1 [AUZ19245.1] | -
Nucleoside-triphosphatase (GTP) | H2O + GTP -> H+ + Phosphate + GDP | cytoplasm | 3.6.1.5, 3.6.5.5, 3.6.1.15, 3.6.5.3, 3.6.5.1, 3.6.5.2, 3.6.5.6, 3.6.5.4 | G_AUZ19745__46__1 [AUZ19745.1] or G_AUZ19306__46__1 [AUZ19306.1] or G_AMH05424__46__1 [AMH05424.1] or G_AMH06636__46__1 [AMH06636.1] | -
Adentylate kinase (GTP) | GTP + AMP <-> ADP + GDP | cytoplasm | 2.7.4.10, 2.7.4.4 | G_AMH04370__46__1 [AMH04370.1] | -
Gp4G hydrolase | P1,P4-Bis(5'-guanosyl) tetraphosphate + H2O -> 2 H+ + 2 GDP | cytoplasm | - | G_AUZ19415__46__1 [AUZ19415.1] | -
Cytidylate kinase (CMP) | ATP + CMP <-> ADP + CDP | cytoplasm | 2.7.4.25, 2.7.4.14 | G_AUZ19732__46__1 [AUZ19732.1] | -
CDP phosphohydrolase | H2O + CDP -> H+ + Phosphate + CMP | cytoplasm | 3.6.1.6, 3.6.1.5 | - | -
Ribonucleoside-diphosphate reductase (CDP) | Reduced thioredoxin + CDP -> Oxidized thioredoxin + H2O + DCDP | cytoplasm | 1.17.4.1 | G_AUZ19430__46__1 [AUZ19430.1] and G_AMH07448__46__2 [AMH07448.2] | -
Nucleoside-diphosphate kinase (ATP:dCDP) | ATP + DCDP <-> ADP + DCTP | cytoplasm | 2.7.4.6 | G_AMH06629__46__1 [AMH06629.1] | -
DCTP deaminase | H+ + DCTP + H2O -> DUTP + Ammonium | cytoplasm | 3.5.4.13 | G_AMH05143__46__1 [AMH05143.1] | -
Nucleoside triphosphate pyrophosphorylase (dctp) | DCTP + H2O -> H+ + Diphosphate + DCMP | cytoplasm | 3.6.1.9, 3.6.1.12, 3.6.1.65 | G_AMH06904__46__2 [AMH06904.2] | -
Cytidylate kinase (dCMP) | ATP + DCMP <-> ADP + DCDP | cytoplasm | 2.7.4.13, 2.7.4.14, 2.7.4.25 | G_AUZ19732__46__1 [AUZ19732.1] | -
5'-nucleotidase (dCMP) | DCMP + H2O -> Phosphate + Deoxycytidine | cytoplasm | 3.1.3.5, 3.1.3.89 | G_AUZ19273__46__1 [AUZ19273.1] or G_AUZ20116__46__1 [AUZ20116.1] | -
Nucleoside-diphosphate kinase (ATP:CDP) | ATP + CDP <-> CTP + ADP | cytoplasm | 2.7.4.6 | G_AMH06629__46__1 [AMH06629.1] | -
Nucleoside-triphosphatase (CTP) | CTP + H2O -> H+ + Phosphate + CDP | cytoplasm | 3.6.1.5, 3.6.1.15 | G_AUZ19745__46__1 [AUZ19745.1] | -
Ribonucleoside-diphosphate reductase (CDP) (glutaredoxin) | Glutaredoxin (reduced) + CDP -> H2O + DCDP + Glutaredoxin (oxidized) | cytoplasm | - | G_AUZ19430__46__1 [AUZ19430.1] | -
Pyruvate kinase(4) | Phosphoenolpyruvate + H+ + CDP -> CTP + Pyruvate | cytoplasm | 2.7.1.40 | G_AMH06042__46__1 [AMH06042.1] | -
Ribonucleoside-triphosphate reductase (CTP) (flavodoxin) | 2 Flavodoxin reduced + 2 H+ + CTP -> DCTP + H2O + 2 Flavodoxin semi oxidized | cytoplasm | - | G_AMH06275__46__1 [AMH06275.1] | -
Nucleoside triphosphate pyrophosphorylase (ctp) | CTP + H2O -> H+ + Diphosphate + CMP | cytoplasm | 3.6.1.8, 3.6.1.9, 3.6.1.65 | G_AMH06904__46__2 [AMH06904.2] | -
5'-nucleotidase (dGMP) | H2O + DGMP -> Deoxyguanosine + Phosphate | periplasm | 3.1.3.5, 3.1.3.89 | G_AUZ19273__46__1 [AUZ19273.1] or G_AUZ20116__46__1 [AUZ20116.1] | -
Ribonucleoside-diphosphate reductase (UDP) (glutaredoxin) | Glutaredoxin (reduced) + UDP -> DUDP + H2O + Glutaredoxin (oxidized) | cytoplasm | - | G_AUZ19430__46__1 [AUZ19430.1] | -
Ribonucleoside-diphosphate reductase (ADP) (glutaredoxin) | ADP + Glutaredoxin (reduced) -> DADP + H2O + Glutaredoxin (oxidized) | cytoplasm | - | (G_AMH07448__46__2 [AMH07448.2] and G_AUZ19430__46__1 [AUZ19430.1]) or (G_AMH07206__46__1 [AMH07206.1] and G_AMH07205__46__1 [AMH07205.1]) | -
Ribonucleoside-diphosphate reductase (GDP) (glutaredoxin) | Glutaredoxin (reduced) + GDP -> DGDP + H2O + Glutaredoxin (oxidized) | cytoplasm | - | (G_AMH07448__46__2 [AMH07448.2] and G_AUZ19430__46__1 [AUZ19430.1]) or (G_AMH07206__46__1 [AMH07206.1] and G_AMH07205__46__1 [AMH07205.1]) | -
Nucleoside-diphosphate kinase (ATP:dGDP) | DGDP + ATP <-> ADP + DGTP | cytoplasm | 2.7.4.6 | G_AMH06629__46__1 [AMH06629.1] | -
Nucleoside triphosphate tripolyhydrolase | H2O + DGTP -> Inorganic triphosphate + Deoxyguanosine | cytoplasm | 3.1.5.1 | G_AMH07409__46__1 [AMH07409.1] | -
Nucleoside triphosphate pyrophosphorylase (dgtp) | H2O + DGTP -> H+ + Diphosphate + DGMP | cytoplasm | 3.6.1.-, 3.6.1.19, 3.6.1.9 | G_AMH06904__46__2 [AMH06904.2] | -
5'-nucleotidase (dGMP) | DGMP + H2O -> Phosphate + Deoxyguanosine | cytoplasm | 3.1.3.5, 3.1.3.89 | G_AUZ19273__46__1 [AUZ19273.1] or G_AUZ20116__46__1 [AUZ20116.1] | -
Deoxyguanylate kinase (dGMP:ATP) | ATP + DGMP <-> ADP + DGDP | cytoplasm | 2.7.4.13, 2.7.4.12, 2.7.4.8 | G_AUZ20142__46__1 [AUZ20142.1] | -
Guanylate cyclase | GTP -> Diphosphate + 3',5'-Cyclic GMP | cytoplasm | 4.6.1.2, 4.6.1.1 | G_AUZ18924__46__1 [AUZ18924.1] or G_AUZ18924__46__1 [AUZ18924.1] or G_AMH05345__46__1 [AMH05345.1] | -
3',5'-cyclic-nucleotide phosphodiesterase | H2O + 3',5'-Cyclic GMP -> H+ + GMP | cytoplasm | 3.1.4.35, 3.1.4.17 | G_AUZ19216__46__1 [AUZ19216.1] or G_AUZ19245__46__1 [AUZ19245.1] | -
ATP amine hydrolysis (spontaneous) | H+ + ATP + H2O -> Ammonium + ITP | cytoplasm | 3.5.4.17, 3.5.4.18 | none (spontaneous) | -
Adentylate kinase (ITP) | ITP + AMP <-> ADP + IDP | cytoplasm | - | G_AMH04370__46__1 [AMH04370.1] | -
Nucleoside-triphosphatase (ITP) | H2O + ITP -> H+ + Phosphate + IDP | cytoplasm | 3.6.1.5 | G_AUZ19745__46__1 [AUZ19745.1] | -
Nucleoside triphosphate pyrophosphorylase (itp) | H2O + ITP -> H+ + IMP + Diphosphate | cytoplasm | 3.6.1.8, 3.6.1.-, 3.6.1.9 | G_AMH06904__46__2 [AMH06904.2] | -
5'-nucleotidase (XMP) | H2O + Xanthosine 5'-phosphate -> Xanthosine + Phosphate | periplasm | 3.1.3.5 | G_AUZ19273__46__1 [AUZ19273.1] or G_AUZ20116__46__1 [AUZ20116.1] | -
5'-nucleotidase (dUMP) | DUMP + H2O -> Deoxyuridine + Phosphate | periplasm | 3.1.3.5, 3.1.3.89 | G_AUZ19273__46__1 [AUZ19273.1] or G_AUZ20116__46__1 [AUZ20116.1] | -
5'-nucleotidase (UMP) | H2O + UMP -> Uridine + Phosphate | periplasm | 3.1.3.5 | G_AUZ19273__46__1 [AUZ19273.1] or G_AUZ20116__46__1 [AUZ20116.1] | -
5'-nucleotidase (dCMP) | H2O + DCMP -> Deoxycytidine + Phosphate | periplasm | 3.1.3.5, 3.1.3.89 | G_AUZ19273__46__1 [AUZ19273.1] or G_AUZ20116__46__1 [AUZ20116.1] | -
5'-nucleotidase (CMP) | H2O + CMP -> Cytidine + Phosphate | periplasm | 3.1.3.5, 3.1.3.91 | G_AUZ19273__46__1 [AUZ19273.1] or G_AUZ20116__46__1 [AUZ20116.1] | -
5'-nucleotidase (dTMP) | H2O + DTMP -> Thymidine + Phosphate | periplasm | 3.1.3.35, 3.1.3.89, 3.1.3.5 | G_AUZ19273__46__1 [AUZ19273.1] or G_AUZ20116__46__1 [AUZ20116.1] | -
5'-nucleotidase (dAMP) | H2O + DAMP -> Phosphate + Deoxyadenosine | periplasm | 3.1.3.5, 3.1.3.89 | G_AUZ19273__46__1 [AUZ19273.1] or G_AUZ20116__46__1 [AUZ20116.1] | -
5'-nucleotidase (AMP) | H2O + AMP -> Adenosine + Phosphate | periplasm | 3.1.3.5 | G_AUZ19273__46__1 [AUZ19273.1] or G_AUZ20116__46__1 [AUZ20116.1] | -
5'-nucleotidase (GMP) | H2O + GMP -> Guanosine + Phosphate | periplasm | 3.1.3.5 | G_AUZ19273__46__1 [AUZ19273.1] or G_AUZ20116__46__1 [AUZ20116.1] | -
Ribonucleoside-diphosphate reductase (GDP) | GDP + Reduced thioredoxin -> DGDP + Oxidized thioredoxin + H2O | cytoplasm | 1.17.4.1 | G_AUZ19430__46__1 [AUZ19430.1] and G_AMH07448__46__2 [AMH07448.2] | -
Guanine phosphoribosyltransferase | Guanine + 5-Phospho-alpha-D-ribose 1-diphosphate -> Diphosphate + GMP | cytoplasm | 2.4.2.8, 2.4.2.7, 2.4.2.22 | G_AMH06639__46__1 [AMH06639.1] or G_AMH05356__46__1 [AMH05356.1] | -
5'-nucleotidase (IMP) | H2O + IMP -> Inosine + Phosphate | periplasm | 3.1.3.5, 3.1.3.99 | G_AUZ19273__46__1 [AUZ19273.1] or G_AUZ20116__46__1 [AUZ20116.1] | -
Diguanylate cyclase | 2 GTP -> Cyclic diguanosine monophosphate + 2 Diphosphate | cytoplasm | - | G_AUZ20192__46__1 [AUZ20192.1] or G_AUZ19788__46__1 [AUZ19788.1] or G_AUZ18864__46__1 [AUZ18864.1] or G_AUZ19402__46__1 [AUZ19402.1] or G_AMH07313__46__1 [AMH07313.1] | -
Linear diguanylate phosphodiesterase | 5-Phosphoguanylyl(3->5)guanosine + H2O -> H+ + 2 GMP | cytoplasm | - | G_AMH06772__46__1 [AMH06772.1] | -
Ribonucleoside-triphosphate reductase (ATP) (flavodoxin) | 2 Flavodoxin reduced + 2 H+ + ATP -> DATP + H2O + 2 Flavodoxin semi oxidized | cytoplasm | - | G_AMH06275__46__1 [AMH06275.1] | -
Ribonucleoside-triphosphate reductase (GTP) (flavodoxin) | 2 Flavodoxin reduced + 2 H+ + GTP -> H2O + 2 Flavodoxin semi oxidized + DGTP | cytoplasm | - | G_AMH06275__46__1 [AMH06275.1] | -
Ap4A synthetase | H+ + 2 ATP -> Diphosphate + P1,P4-Bis(5'-adenosyl) tetraphosphate | cytoplasm | 2.7.7 | G_AUZ18416__46__1 [AUZ18416.1] | -
Ap4A hydrolase | H2O + P1,P4-Bis(5'-adenosyl) tetraphosphate -> 2 H+ + 2 ADP | cytoplasm | 3.6.1.41 | G_AUZ19415__46__1 [AUZ19415.1] | -
Peroxyaminoacrylate reductase | NADH + Peroxyaminoacrylate -> NAD+ + H2O + 3-Aminoacrylate | cytoplasm | - | G_AMH05081__46__1 [AMH05081.1] | -
3-aminoacrylate hydrolase | H+ + H2O + 3-Aminoacrylate -> Ammonium + Malonate semialdehyde | cytoplasm | 3.5.1.- | G_AUZ19377__46__1 [AUZ19377.1] | -
Malonic semialdehyde reductase | H+ + Malonate semialdehyde + NADPH -> NADP+ + 3-Hydroxypropanoate | cytoplasm | 1.1.1.298, 1.1.1.- | G_AMH05791__46__1 [AMH05791.1] | -
Pyruvate kinase(2) | Phosphoenolpyruvate + H+ + UDP -> UTP + Pyruvate | cytoplasm | 2.7.1.40 | G_AMH06042__46__1 [AMH06042.1] | -
Pyruvate kinase(3) | Phosphoenolpyruvate + H+ + GDP -> GTP + Pyruvate | cytoplasm | 2.7.1.40 | G_AMH06042__46__1 [AMH06042.1] | -
Nicotinate-nucleotide adenylyltransferase | H+ + ATP + Nicotinate D-ribonucleotide <-> Diphosphate + Deamino-NAD+ | cytoplasm | 2.7.7.18, 2.7.7.1 | G_AMH06598__46__1 [AMH06598.1] | -
GTP amine hydrolysis (spontaneous) | H+ + H2O + GTP -> XTP + Ammonium | cytoplasm | - | G_AMH05321__46__1 [AMH05321.1] | -
Nucleoside triphosphate pyrophosphorylase (xtp) | XTP + H2O -> H+ + Diphosphate + Xanthosine 5'-phosphate | cytoplasm | 3.6.1.66, 3.6.1.- | G_AMH07021__46__2 [AMH07021.2] | -
Nucleoside triphosphate pyrophosphorylase (atp) | ATP + H2O -> H+ + Diphosphate + AMP | cytoplasm | 3.6.1.8, 3.6.1.9 | G_AMH06904__46__2 [AMH06904.2] | -
Nucleoside triphosphate pyrophosphorylase (gtp) | H2O + GTP -> H+ + Diphosphate + GMP | cytoplasm | 3.6.1.8, 3.6.1.-, 3.6.1.9 | G_AMH06904__46__2 [AMH06904.2] | -
Carbamate deaminase | 2 H+ + Carbamate -> Ammonium + CO2 | cytoplasm | 4.2.1.104, 3.5.1.110 | G_AMH07314__46__1 [AMH07314.1] | -

Subsystem: Nucleotide Salvage Pathway